# Benzoate degradation - Listeria monocytogenes ATCC 19117 (serotype 4d)
KEGG pathway lmoa00362
Organism: Listeria monocytogenes ATCC 19117 (serotype 4d) (Prokaryotes > Bacteria > Bacilli > Listeria)
Projected from a reference pathway through KEGG orthologs, so not all of it need apply to this organism.
Class: Metabolism > Xenobiotics biodegradation and metabolism

[Reactions]
- Catechol => 2-Hydroxymuconate semialdehyde. Catechol + Oxygen <=> 2-Hydroxymuconate semialdehyde (R00816, EC 1.13.11.2). Catalysed by catechol 2,3-dioxygenase: LMOATCC19117_0678.
- 2-Hydroxymuconate <=> gamma-Oxalocrotonate (R03966, EC 5.3.2.6). Catalysed by 4-oxalocrotonate tautomerase: LMOATCC19117_2573.
- Acetoacetyl-CoA => Acetyl-CoA. 2 Acetyl-CoA <=> CoA + Acetoacetyl-CoA (R00238, EC 2.3.1.9). Catalysed by acetyl-CoA C-acetyltransferase: LMOATCC19117_1423.
- 3-Sulfocatechol => 2-Hydroxymuconate. 3-Sulfocatechol + Oxygen + H2O <=> 2-Hydroxymuconate + Sulfite (R07795, EC 1.13.11.2). Catalysed by catechol 2,3-dioxygenase: LMOATCC19117_0678.
